# Carbon metabolism - Scyliorhinus canicula (smaller spotted catshark)
KEGG pathway scau01200
Organism: Scyliorhinus canicula (smaller spotted catshark) (Eukaryotes > Animals > other Vertebrates > Cartilaginous fishes)
Derived from the reference map by orthology, which does not show that the pathway is active here.
Class: Pathway map

## Pentose phosphate pathway (Pentose phosphate cycle) (module M00004, complete in this genome)
Step 1: beta-D-Glucose 6-phosphate => D-Glucono-1,5-lactone 6-phosphate. beta-D-Glucose 6-phosphate + NADP+ <=> D-Glucono-1,5-lactone 6-phosphate + NADPH + H+ (R02736, EC 1.1.1.363, 1.1.1.49). Catalysed by hexose-6-phosphate dehydrogenase: h6pd (119950787).
Step 2: D-Glucono-1,5-lactone 6-phosphate => 6-Phospho-D-gluconate. D-Glucono-1,5-lactone 6-phosphate + H2O <=> 6-Phospho-D-gluconate (R02035, EC 3.1.1.31). Catalysed by 6-phosphogluconolactonase: pgls (119957116); hexose-6-phosphate dehydrogenase: h6pd.
Step 3: 6-Phospho-D-gluconate => D-Ribulose 5-phosphate. 6-Phospho-D-gluconate + NADP+ <=> D-Ribulose 5-phosphate + CO2 + NADPH + H+ (R01528, EC 1.1.1.44). Catalysed by 6-phosphogluconate dehydrogenase: pgd (119979303). Alternatively: 6-Phospho-D-gluconate + NAD+ <=> D-Ribulose 5-phosphate + CO2 + NADH + H+ (R10221, EC 1.1.1.343). Catalysed by 6-phosphogluconate dehydrogenase: pgd.
Step 4: D-Ribulose 5-phosphate <=> D-Xylulose 5-phosphate (R01529, EC 5.1.3.1). Catalysed by ribulose-phosphate 3-epimerase: rpe (119958167).
Step 5: From the product of step 3: D-Ribulose 5-phosphate <=> D-Ribose 5-phosphate. D-Ribose 5-phosphate <=> D-Ribulose 5-phosphate (R01056, EC 5.3.1.6). Catalysed by ribose 5-phosphate isomerase A: rpia (119963873).
Step 6: D-Ribose 5-phosphate + D-Xylulose 5-phosphate <=> Sedoheptulose 7-phosphate + D-Glyceraldehyde 3-phosphate. Sedoheptulose 7-phosphate + D-Glyceraldehyde 3-phosphate <=> D-Ribose 5-phosphate + D-Xylulose 5-phosphate (R01641, EC 2.2.1.1). Catalysed by transketolase: 119974004.
Step 7: Sedoheptulose 7-phosphate + D-Glyceraldehyde 3-phosphate <=> D-Erythrose 4-phosphate + D-Fructose 6-phosphate (R08575, EC 2.2.1.2). Catalysed by transaldolase: taldo1 (119971737).
Step 8: D-Erythrose 4-phosphate + D-Xylulose 5-phosphate <=> D-Fructose 6-phosphate + D-Glyceraldehyde 3-phosphate. D-Fructose 6-phosphate + D-Glyceraldehyde 3-phosphate <=> D-Erythrose 4-phosphate + D-Xylulose 5-phosphate (R01067, EC 2.2.1.1). Catalysed by transketolase: 119974004.
Step 9: D-Fructose 6-phosphate <=> alpha-D-Glucose 6-phosphate. alpha-D-Glucose 6-phosphate <=> D-Fructose 6-phosphate (R13199, EC 5.3.1.9). Catalysed by glucose-6-phosphate isomerase: gpib (119971066).
Step 10: alpha-D-Glucose 6-phosphate <=> beta-D-Glucose 6-phosphate (R02739, EC 5.3.1.9). Catalysed by glucose-6-phosphate isomerase: gpib.

## Glycolysis (Embden-Meyerhof pathway), glucose => pyruvate (module M00001, complete in this genome)
Step 1: alpha-D-Glucose => alpha-D-Glucose 6-phosphate. ATP + alpha-D-Glucose <=> ADP + alpha-D-Glucose 6-phosphate (R01786, EC 2.7.1.1, 2.7.1.2). Catalysed by hexokinase: hk2 (119957354), 119965014, hk1 (119979319); glucokinase: gck (119957417). Alternatively: alpha-D-Glucose + ADP <=> alpha-D-Glucose 6-phosphate + AMP (R09085, EC 2.7.1.147). Catalysed by ADP-dependent glucokinase: adpgk (119956773), adpgk2 (119975012).
Step 2: alpha-D-Glucose 6-phosphate <=> D-Fructose 6-phosphate. Reaction R13199 (gpib), as in step 9 of module M00004.
Step 3: D-Fructose 6-phosphate => D-Fructose 1,6-bisphosphate. Reaction R00756 or R05805. No gene is listed for this step.
Step 4: D-Fructose 1,6-bisphosphate <=> Glycerone phosphate + D-Glyceraldehyde 3-phosphate (R01068, EC 4.1.2.13). Catalysed by fructose-bisphosphate aldolase, class I: 119974557, aldocb (119975163).
Step 5: Glycerone phosphate <=> D-Glyceraldehyde 3-phosphate. D-Glyceraldehyde 3-phosphate <=> Glycerone phosphate (R01015, EC 5.3.1.1). Catalysed by triosephosphate isomerase (TIM): 119979548.
Step 6: D-Glyceraldehyde 3-phosphate <=> 3-Phospho-D-glyceroyl phosphate. D-Glyceraldehyde 3-phosphate + Orthophosphate + NAD+ <=> 3-Phospho-D-glyceroyl phosphate + NADH + H+ (R01061, EC 1.2.1.12). Catalysed by glyceraldehyde 3-phosphate dehydrogenase (phosphorylating): 119979638.
Step 7: 3-Phospho-D-glyceroyl phosphate <=> 3-Phospho-D-glycerate. ATP + 3-Phospho-D-glycerate <=> ADP + 3-Phospho-D-glyceroyl phosphate (R01512, EC 2.7.2.3). Catalysed by phosphoglycerate kinase: pgk1 (119951913).
Step 8: 3-Phospho-D-glycerate <=> 2-Phospho-D-glycerate. 2-Phospho-D-glycerate <=> 3-Phospho-D-glycerate (R01518, EC 5.4.2.11). Catalysed by 2,3-bisphosphoglycerate-dependent phosphoglycerate mutase: 119957404, pgam1b (119979729).
Step 9: 2-Phospho-D-glycerate <=> Phosphoenolpyruvate. 2-Phospho-D-glycerate <=> Phosphoenolpyruvate + H2O (R00658, EC 4.2.1.11). Catalysed by enolase 1/2/3: eno1a (119979370), 119979701; enolase 4: eno4 (119950858).
Step 10: Phosphoenolpyruvate => Pyruvate. ATP + Pyruvate <=> ADP + Phosphoenolpyruvate (R00200, EC 2.7.1.40). Catalysed by pyruvate kinase: pkma (119956872).

## Glycine cleavage system (module M00621, complete in this genome)
Step 1: Glycine + Lipoylprotein <=> [Protein]-S8-aminomethyldihydrolipoyllysine + CO2 (R03425, EC 1.4.4.2). Catalysed by glycine cleavage system P protein (glycine dehydrogenase): gldc (119970158).
Step 2: [Protein]-S8-aminomethyldihydrolipoyllysine + Tetrahydrofolate <=> Dihydrolipoylprotein + 5,10-Methylenetetrahydrofolate + Ammonia (R04125, EC 2.1.2.10). Catalysed by glycine cleavage system T protein (aminomethyltransferase): amt (119973166).
Step 3: Dihydrolipoylprotein => Lipoylprotein. Dihydrolipoylprotein + NAD+ <=> Lipoylprotein + NADH + H+ (R03815, EC 1.8.1.4). Catalysed by dihydrolipoyl dehydrogenase: dld (119973777).
Step 4: From the substrate of step 2: Glycine + Tetrahydrofolate => Ammonia + 5,10-Methylenetetrahydrofolate. Glycine + Tetrahydrofolate + NAD+ <=> 5,10-Methylenetetrahydrofolate + Ammonia + CO2 + NADH + H+ (R01221, EC 1.4.1.27). Catalysed by glycine cleavage system P protein (glycine dehydrogenase): gldc; dihydrolipoyl dehydrogenase: dld; glycine cleavage system T protein (aminomethyltransferase): amt; glycine cleavage system H protein: 119971161.

## Serine biosynthesis, glycerate-3P => serine (module M00020, complete in this genome)
Step 1: 3-Phospho-D-glycerate => 3-Phosphonooxypyruvate. 3-Phospho-D-glycerate + NAD+ <=> 3-Phosphonooxypyruvate + NADH + H+ (R01513, EC 1.1.1.95). Catalysed by D-3-phosphoglycerate dehydrogenase / 2-oxoglutarate reductase: phgdh (119961918).
Step 2: 3-Phosphonooxypyruvate => O-Phospho-L-serine. O-Phospho-L-serine + 2-Oxoglutarate <=> 3-Phosphonooxypyruvate + L-Glutamate (R04173, EC 2.6.1.52). Catalysed by phosphoserine aminotransferase: psat1 (119970381).
Step 3: O-Phospho-L-serine => L-Serine. O-Phospho-L-serine + H2O <=> L-Serine + Orthophosphate (R00582, EC 3.1.3.3). Catalysed by phosphoserine phosphatase: psph (119974786).

## Reductive pentose phosphate cycle (Calvin cycle) (module M00165, partly present)
Step 1: CO2 + D-Ribulose 1,5-bisphosphate => 3-Phospho-D-glycerate. Reaction R00024. No gene is listed for this step.
Step 2: 3-Phospho-D-glycerate <=> 3-Phospho-D-glyceroyl phosphate. Reaction R01512 (pgk1), as in step 7 of module M00001.
Step 3: 3-Phospho-D-glyceroyl phosphate <=> D-Glyceraldehyde 3-phosphate. Reaction R01061 (119979638), as in step 6 of module M00001.
Step 4: D-Glyceraldehyde 3-phosphate <=> Glycerone phosphate. Reaction R01015 (119979548), as in step 5 of module M00001.
Step 5: D-Glyceraldehyde 3-phosphate + Glycerone phosphate <=> D-Fructose 1,6-bisphosphate. Reaction R01068 (119974557, aldocb), as in step 4 of module M00001.
Step 6: D-Fructose 1,6-bisphosphate => D-Fructose 6-phosphate. D-Fructose 1,6-bisphosphate + H2O <=> D-Fructose 6-phosphate + Orthophosphate (R00762, EC 3.1.3.11). Catalysed by fructose-1,6-bisphosphatase I: 119970345, 119970346.
Step 7: D-Fructose 6-phosphate + D-Glyceraldehyde 3-phosphate <=> D-Erythrose 4-phosphate + D-Xylulose 5-phosphate. Reaction R01067 (119974004), as in step 8 of module M00004.
Step 8: D-Erythrose 4-phosphate + Glycerone phosphate => Sedoheptulose 1,7-bisphosphate. Sedoheptulose 1,7-bisphosphate <=> Glycerone phosphate + D-Erythrose 4-phosphate (R01829, EC 4.1.2.13). Catalysed by fructose-bisphosphate aldolase, class I: 119974557, aldocb.
Step 9: From the product of step 7: D-Erythrose 4-phosphate + D-Fructose 6-phosphate <=> Sedoheptulose 7-phosphate + D-Glyceraldehyde 3-phosphate. Reaction R08575 (taldo1), as in step 7 of module M00004.
Step 10: From the product of step 8: Sedoheptulose 1,7-bisphosphate => Sedoheptulose 7-phosphate. Reaction R01845. No gene is listed for this step.
Step 11: Sedoheptulose 7-phosphate + D-Glyceraldehyde 3-phosphate <=> D-Ribose 5-phosphate + D-Xylulose 5-phosphate. Reaction R01641 (119974004), as in step 6 of module M00004.
Step 12: D-Ribose 5-phosphate <=> D-Ribulose 5-phosphate. Reaction R01056 (rpia), as in step 5 of module M00004.
Step 13: From the product of step 11: D-Xylulose 5-phosphate <=> D-Ribulose 5-phosphate. Reaction R01529 (rpe), as in step 4 of module M00004.
Step 14: D-Ribulose 5-phosphate => D-Ribulose 1,5-bisphosphate. Reaction R01523. No gene is listed for this step.

## Citrate cycle (TCA cycle, Krebs cycle) (module M00009, partly present)
Step 1: Acetyl-CoA + Oxaloacetate <=> Citrate. Reaction R00351. No gene is listed for this step.
Step 2: Citrate => Isocitrate. Citrate <=> cis-Aconitate + H2O (R01325, EC 4.2.1.3). Catalysed by aconitate hydratase: aco2 (119956403), aco1 (119970103). Then: Isocitrate <=> cis-Aconitate + H2O (R01900, EC 4.2.1.3). Catalysed by aconitate hydratase: aco2, aco1. Alternatively: Citrate <=> Isocitrate (R01324, EC 4.2.1.3). Catalysed by aconitate hydratase: aco2, aco1.
Step 3: Isocitrate => 2-Oxoglutarate. Isocitrate + NADP+ <=> Oxalosuccinate + NADPH + H+ (R01899, EC 1.1.1.42). Catalysed by isocitrate dehydrogenase: idh1 (119961252), 119970583, idh2 (119974445). Then: Oxalosuccinate <=> 2-Oxoglutarate + CO2 (R00268, EC 1.1.1.42). Catalysed by isocitrate dehydrogenase: idh1, 119970583, idh2. Alternatively: Isocitrate + NADP+ <=> 2-Oxoglutarate + CO2 + NADPH + H+ (R00267, EC 1.1.1.42). Catalysed by isocitrate dehydrogenase: idh1, 119970583, idh2. Alternatively: Isocitrate + NAD+ <=> 2-Oxoglutarate + CO2 + NADH + H+ (R00709, EC 1.1.1.41). Catalysed by isocitrate dehydrogenase (NAD+): idh3g (119952075), idh3a (119956826), idh3b (119963602).
Step 4: 2-Oxoglutarate + Enzyme N6-(lipoyl)lysine => [Dihydrolipoyllysine-residue succinyltransferase] S-succinyldihydrolipoyllysine. 2-Oxoglutarate + Thiamin diphosphate <=> 3-Carboxy-1-hydroxypropyl-ThPP + CO2 (R00621, EC 1.2.4.2). Catalysed by 2-oxoglutarate dehydrogenase E1 component: ogdhl (119955998), 119957552. Then: 3-Carboxy-1-hydroxypropyl-ThPP + Enzyme N6-(lipoyl)lysine <=> [Dihydrolipoyllysine-residue succinyltransferase] S-succinyldihydrolipoyllysine + Thiamin diphosphate (R03316, EC 1.2.4.2). Catalysed by 2-oxoglutarate dehydrogenase E1 component: ogdhl, 119957552. Alternatively: 2-Oxoglutarate + Enzyme N6-(lipoyl)lysine <=> [Dihydrolipoyllysine-residue succinyltransferase] S-succinyldihydrolipoyllysine + CO2 (R01700, EC 1.2.4.2). Catalysed by 2-oxoglutarate dehydrogenase E1 component: ogdhl, 119957552.
Step 5: [Dihydrolipoyllysine-residue succinyltransferase] S-succinyldihydrolipoyllysine => Succinyl-CoA + Enzyme N6-(dihydrolipoyl)lysine. Succinyl-CoA + Enzyme N6-(dihydrolipoyl)lysine <=> CoA + [Dihydrolipoyllysine-residue succinyltransferase] S-succinyldihydrolipoyllysine (R02570, EC 2.3.1.61). Catalysed by 2-oxoglutarate dehydrogenase E2 component (dihydrolipoamide succinyltransferase): dlst (119951308).
Step 6: Enzyme N6-(dihydrolipoyl)lysine => Enzyme N6-(lipoyl)lysine. Enzyme N6-(dihydrolipoyl)lysine + NAD+ <=> Enzyme N6-(lipoyl)lysine + NADH + H+ (R07618, EC 1.8.1.4). Catalysed by dihydrolipoyl dehydrogenase: dld.
Step 7: Succinyl-CoA <=> Succinate. GTP + Succinate + CoA <=> GDP + Orthophosphate + Succinyl-CoA (R00432, EC 6.2.1.4). Catalysed by succinyl-CoA synthetase alpha subunit: suclg1 (119963874); succinyl-CoA synthetase beta subunit: 119952476, 119969267, suclg2 (119973091). Alternatively: ITP + Succinate + CoA <=> IDP + Orthophosphate + Succinyl-CoA (R00727, EC 6.2.1.4). Catalysed by succinyl-CoA synthetase alpha subunit: suclg1; succinyl-CoA synthetase beta subunit: 119952476, 119969267, suclg2.
Step 8: Succinate <=> Fumarate. Quinone + Succinate <=> Hydroquinone + Fumarate (R02164, EC 1.3.5.1). Catalysed by succinate dehydrogenase (ubiquinone) flavoprotein subunit: sdha (119972692); succinate dehydrogenase (ubiquinone) iron-sulfur subunit: sdhb (119950589); succinate dehydrogenase (ubiquinone) membrane anchor subunit: sdhdb (119953878).
Step 9: Fumarate <=> (S)-Malate. (S)-Malate <=> Fumarate + H2O (R01082, EC 4.2.1.2). Catalysed by fumarate hydratase, class II: fh (119974821).
Step 10: (S)-Malate <=> Oxaloacetate. (S)-Malate + NAD+ <=> Oxaloacetate + NADH + H+ (R00342, EC 1.1.1.37). Catalysed by malate dehydrogenase: mdh1ab (119971754); malate dehydrogenase: mdh2 (119974624).

## Photorespiration (module M00532, partly present)
Step 1: D-Ribulose 1,5-bisphosphate => 2-Phosphoglycolate + 3-Phospho-D-glycerate. Reaction R03140. No gene is listed for this step.
Step 2: 2-Phosphoglycolate => Glycolate. 2-Phosphoglycolate + H2O <=> Glycolate + Orthophosphate (R01334, EC 3.1.3.18). Catalysed by phosphoglycolate phosphatase: pgp (119978779).
Step 3: Glycolate + Oxygen <=> Glyoxylate + Hydrogen peroxide (R00475, EC 1.1.3.15). Catalysed by (S)-2-hydroxy-acid oxidase: hao2 (119968949), hao1 (119971156).
Step 4: Hydrogen peroxide => Oxygen. 2 Hydrogen peroxide <=> Oxygen + 2 H2O (R00009, EC 1.11.1.6). Catalysed by catalase: cat (119971618).
Step 5: From the product of step 3: Glyoxylate + L-Glutamate => 2-Oxoglutarate + Glycine. Glycine + 2-Oxoglutarate <=> Glyoxylate + L-Glutamate (R00372, EC 2.6.1.44). Catalysed by alanine-glyoxylate transaminase / serine-glyoxylate transaminase / serine-pyruvate transaminase: agxta (119976199).
Alternative to step 5: Glyoxylate => Glycine. L-Alanine + Glyoxylate <=> Pyruvate + Glycine (R00369, EC 2.6.1.44). Catalysed by alanine-glyoxylate transaminase / serine-glyoxylate transaminase / serine-pyruvate transaminase: agxta.
Step 6: Glycine => L-Serine. 5,10-Methylenetetrahydrofolate + Glycine + H2O <=> Tetrahydrofolate + L-Serine (R00945, EC 2.1.2.1). Catalysed by glycine hydroxymethyltransferase: shmt1 (119978645).
Step 7: L-Serine + Glyoxylate <=> Hydroxypyruvate + Glycine (R00588, EC 2.6.1.45). Catalysed by alanine-glyoxylate transaminase / serine-glyoxylate transaminase / serine-pyruvate transaminase: agxta.
Step 8: Hydroxypyruvate => D-Glycerate. Reaction R01388 or R01392. No gene is listed for this step.
Step 9: D-Glycerate => 3-Phospho-D-glycerate. Reaction R01514. No gene is listed for this step.
Step 10: From the product of step 7: Glycine => Ammonia. Reaction R01221 (gldc, dld, amt, 119971161), as in step 4 of module M00621.

## Malonate semialdehyde pathway, propanoyl-CoA => acetyl-CoA (module M00013, partly present)
Step 1: Propanoyl-CoA => Propenoyl-CoA. Electron-transferring flavoprotein + Propanoyl-CoA <=> Reduced electron-transferring flavoprotein + Propenoyl-CoA (R04432, EC 1.3.8.1). Catalysed by butyryl-CoA dehydrogenase: acads (119963060). Alternatively: Propanoyl-CoA + Oxygen <=> Propenoyl-CoA + Hydrogen peroxide (R12356, EC 1.3.3.6). Catalysed by acyl-CoA oxidase: acox1 (119953265), acox3 (119963286).
Step 2: Propenoyl-CoA => 3-Hydroxypropionyl-CoA. 3-Hydroxypropionyl-CoA <=> Propenoyl-CoA + H2O (R03045, EC 4.2.1.17). Catalysed by enoyl-CoA hydratase: echs1 (119956078).
Step 3: 3-Hydroxypropionyl-CoA => 3-Hydroxypropanoate. 3-Hydroxypropanoate + CoA <=> 3-Hydroxypropionyl-CoA + H2O (R03158, EC 3.1.2.4). Catalysed by 3-hydroxyisobutyryl-CoA hydrolase: hibch (119961807).
Step 4: 3-Hydroxypropanoate => 3-Oxopropanoate. Reaction R01608. No gene is listed for this step.
Step 5: 3-Oxopropanoate => Acetyl-CoA. 3-Oxopropanoate + CoA + NAD+ <=> Acetyl-CoA + CO2 + NADH + H+ (R00705, EC 1.2.1.18, 1.2.1.27). Catalysed by malonate-semialdehyde dehydrogenase (acetylating) / methylmalonate-semialdehyde dehydrogenase: aldh6a1 (119951043). Alternatively: 3-Oxopropanoate + CoA + NADP+ <=> Acetyl-CoA + CO2 + NADPH + H+ (R00706, EC 1.2.1.18). Catalysed by malonate-semialdehyde dehydrogenase (acetylating) / methylmalonate-semialdehyde dehydrogenase: aldh6a1.

## Propanoyl-CoA metabolism, propanoyl-CoA => succinyl-CoA (module M00741, partly present)
Step 1: Propanoyl-CoA => (S)-Methylmalonyl-CoA. ATP + Propanoyl-CoA + HCO3- <=> ADP + Orthophosphate + (S)-Methylmalonyl-CoA (R01859, EC 6.4.1.3). Catalysed by propionyl-CoA carboxylase alpha subunit: pcca (119977250); propionyl-CoA carboxylase beta subunit: pccb (119976799).
Step 2: (S)-Methylmalonyl-CoA => (R)-Methylmalonyl-CoA. Reaction R02765. No gene is listed for this step.
Step 3: (R)-Methylmalonyl-CoA <=> Succinyl-CoA (R00833, EC 5.4.99.2). Catalysed by methylmalonyl-CoA mutase: mmut (119967417).

## Further reactions
Crotonoyl-CoA <=> (S)-3-Hydroxybutanoyl-CoA. (S)-3-Hydroxybutanoyl-CoA <=> Crotonoyl-CoA + H2O (R03026, EC 4.2.1.17). Catalysed by enoyl-CoA hydratase: echs1.
Acetoacetyl-CoA <=> Acetyl-CoA. 2 Acetyl-CoA <=> CoA + Acetoacetyl-CoA (R00238, EC 2.3.1.9). Catalysed by acetyl-CoA C-acetyltransferase: acat2 (119969093), acat1 (119977284).
D-Glycerate => 2-Phospho-D-glycerate. D-Glycerate + ATP <=> 2-Phospho-D-glycerate + ADP (R08572, EC 2.7.1.165). Catalysed by glycerate 2-kinase: glyctk (119973845).
Oxaloacetate <=> L-Aspartate. L-Aspartate + 2-Oxoglutarate <=> Oxaloacetate + L-Glutamate (R00355, EC 2.6.1.1). Catalysed by aspartate aminotransferase, cytoplasmic: got1 (119979243); aspartate aminotransferase, mitochondrial: 119971516.
(S)-Malate <=> Pyruvate. (S)-Malate + NAD+ <=> Pyruvate + CO2 + NADH + H+ (R00214, EC 1.1.1.38). Catalysed by malate dehydrogenase (oxaloacetate-decarboxylating): me2 (119962646).
Acetate => Acetyl-CoA. ATP + Acetate + CoA <=> AMP + Diphosphate + Acetyl-CoA (R00235, EC 6.2.1.1). Catalysed by acetyl-CoA synthetase: 119951027, acss2 (119969599), acss1 (119970366), acss2l (119972275).
Glycerone => Glycerone phosphate. ATP + Glycerone <=> ADP + Glycerone phosphate (R01011, EC 2.7.1.29). Catalysed by triose/dihydroxyacetone kinase / FAD-AMP lyase (cyclizing): tkfc (119971663).
(S)-Malate <=> Pyruvate + CO2. (S)-Malate + NADP+ <=> Pyruvate + CO2 + NADPH + H+ (R00216, EC 1.1.1.40). Catalysed by malate dehydrogenase (oxaloacetate-decarboxylating)(NADP+): me1 (119967232), 119977187.
2-Oxoglutarate <=> L-Glutamate. L-Glutamate + NADP+ + H2O <=> 2-Oxoglutarate + Ammonia + NADPH + H+ (R00248, EC 1.4.1.3). Catalysed by glutamate dehydrogenase (NAD(P)+): 119956001.
Pyruvate => Acetyl-CoA. Pyruvate + CoA + NAD+ <=> Acetyl-CoA + CO2 + NADH + H+ (R00209, EC 1.2.1.104). Catalysed by pyruvate dehydrogenase E1 component subunit alpha: 119969208; pyruvate dehydrogenase E1 component subunit beta: pdhb (119973058); dihydrolipoyl dehydrogenase: dld; pyruvate dehydrogenase E2 component (dihydrolipoyllysine-residue acetyltransferase): dlat (119953938).
Butanoyl-CoA => Crotonoyl-CoA. Butanoyl-CoA + FAD <=> FADH2 + Crotonoyl-CoA (R01175, EC 1.3.3.6, 1.3.8.1). Catalysed by acyl-CoA oxidase: acox1, acox3; butyryl-CoA dehydrogenase: acads.
2-Oxoglutarate => Succinyl-CoA. 2-Oxoglutarate + CoA + NAD+ <=> Succinyl-CoA + CO2 + NADH + H+ (R08549, EC 1.2.1.105). Catalysed by 2-oxoglutarate dehydrogenase E1 component: ogdhl, 119957552; dihydrolipoyl dehydrogenase: dld; 2-oxoglutarate dehydrogenase E2 component (dihydrolipoamide succinyltransferase): dlst.
alpha-D-Glucose 6-phosphate <=> beta-D-Fructose 6-phosphate (R02740, EC 5.3.1.9). Catalysed by glucose-6-phosphate isomerase: gpib.
L-Serine => Ammonia + Pyruvate. L-Serine <=> Pyruvate + Ammonia (R00220, EC 4.3.1.17, 4.3.1.19). Catalysed by threonine dehydratase: 119956084; L-serine/L-threonine ammonia-lyase: sdsl (119962698).
Ammonia => Carbamoyl phosphate. 2 ATP + Ammonia + CO2 + H2O <=> 2 ADP + Orthophosphate + Carbamoyl phosphate (R00149, EC 6.3.4.16). Catalysed by carbamoyl-phosphate synthase (ammonia): cps1 (119958132).
D-Gluconic acid => 6-Phospho-D-gluconate. ATP + D-Gluconic acid <=> ADP + 6-Phospho-D-gluconate (R01737, EC 2.7.1.12). Catalysed by gluconokinase: 119970372.
Formaldehyde => Formate. S-Formylglutathione + H2O <=> Formate + Glutathione (R00527, EC 3.1.2.12). Catalysed by S-formylglutathione hydrolase: esd (119969270).
Formaldehyde => Formate. S-(Hydroxymethyl)glutathione + NAD+ <=> S-Formylglutathione + NADH + H+ (R06983, EC 1.1.1.284). Catalysed by S-(hydroxymethyl)glutathione dehydrogenase / alcohol dehydrogenase: 119963526.
D-Glucono-1,5-lactone => D-Gluconic acid. D-Glucono-1,5-lactone + H2O <=> D-Gluconic acid (R01519, EC 3.1.1.17). Catalysed by gluconolactonase: 119977620, 119977846.

## Modules complete in this genome
Serine biosynthesis, glycerate-3P => serine (M00020)
Glycolysis, core module involving three-carbon compounds (M00002)
Pentose phosphate pathway (Pentose phosphate cycle) (M00004)
Pentose phosphate pathway, oxidative phase, glucose-6P => ribulose-5P (M00006)
Glycolysis (Embden-Meyerhof pathway), glucose => pyruvate (M00001)
Pentose phosphate pathway, non-oxidative phase, fructose-6P => ribose-5P (M00007)
Glycine cleavage system (M00621)
Pyruvate oxidation, pyruvate => acetyl-CoA (M00307)
